Synthesis and degradation of ketone bodies in an organism or community that the file does not name
Subsystem of 1496.1556.PATRIC.KEGGprot.bhi (csbl/cdifficile_diet_interactions), a genome-scale metabolic model of an organism or community that the file does not name. It holds 3 reactions and 2 genes.
The model file names no subsystems; reactions are grouped by the subsystem or pathway that their identifiers have in BiGG, VMH, KEGG or MetaCyc, so a group may be only a fragment of its pathway.
Identifiers like cdf:CD630_26790 are KEGG genes, often of other species, which seem to stand in for this genome's matching genes.

reaction | equation | compartment | EC | gene rule | PMID
rxn34633_c: 3-Hydroxybutanoate:Nad+ Oxidoreductase, Glyoxysome | (R)-3-Hydroxybutanoate + NAD ⇌ NADH + H+ + Acetoacetate | cytosol | 1.1.1.30 | cdf:CD630_26790 | -
rxn27937_c: Hydroxymethylglutaryl Coenzyme A Lyase | HMG-CoA → Acetyl-CoA + Acetoacetate | cytosol | 4.1.3.4 | cdc:CD196_0747 | -
rxn01454_c: Acetyl-Coa:Acetoacetyl-Coa C-Acetyltransferase (Thioester-Hydrolysing, Carboxymethyl-Forming) | H2O + Acetyl-CoA + Acetoacetyl-CoA → CoA + H+ + HMG-CoA | cytosol | 2.3.3.10, 4.1.3.5 | - | -

Genes: cdf:CD630_26790, cdc:CD196_0747